Lipid Metabolism in an organism or community that the file does not name
Subsystem of GCF_964240785.1 (pascalaldo/bigg_models_data), a genome-scale metabolic model of an organism or community that the file does not name. It holds 3 reactions and 3 genes.
The model file names no subsystems; reactions are grouped by the subsystem or pathway that their identifiers have in BiGG, VMH, KEGG or MetaCyc, so a group may be only a fragment of its pathway.

1. Glycerate kinase (GLYCK_1)
   ATP + (R)-Glycerate => 3-Phospho-D-glycerate + ADP + H+  (cytosol)
   Genes: CLOINNGCF_964240785_13665

2. Glycerol kinase (reversible) (GLYK1)
   ATP + Glycerol => ADP + Glycerol 3-phosphate + H+  (cytosol)
   Genes: CLOINNGCF_964240785_11550

3. NAD diphosphatase, peroxisomal (NADDPp_1)
   H2O + NAD+ <=> AMP + NMN + 2 H+  (cytosol)
   Genes: CLOINNGCF_964240785_15960

Genes: CLOINNGCF_964240785_13665, CLOINNGCF_964240785_11550, CLOINNGCF_964240785_15960